Model Exported from COBRA Toolbox (emilpaulitz/PCM): MetaCyc:vitamin E biosynthesis (tocopherols)
Organism: an organism or community that the file does not name
8 reactions and 5 genes.

reaction | equation | compartment | EC | gene rule | PMID
R02521: 4-hydroxyphenylpyruvate:oxygen oxidoreductase (hydroxylating,decarboxylating); 1.13.11.27 | O2, oxygen + 3-(4-Hydroxyphenyl)pyruvate => CO2, carbon dioxide + Homogentisate | chloroplast | 1.13.11.27 | At1g06570 | -
R07500: phytyl-diphosphate:homogentisate phytyltransferase (decarboxylating) | [PR010401] Phytyl_diphosphate + Homogentisate => CO2, carbon dioxide + Diphosphate, Pyrophosphate + 2-Methyl-6-phytylquinol | chloroplast | 2.5.1.115 | At2g18950 | -
R07501: S-adenosyl-L-methionine:2-methyl-6-phytyl-1,4-benzoquinol C3-methyltransferase | S-Adenosylmethionine + 2-Methyl-6-phytylquinol <=> Adenosylhomocysteine + H+, proton + 2,3-Dimethyl-5-phytylquinol | chloroplast | 2.1.1.295 | At3g63410 | -
R07508: rxn07339 | S-Adenosylmethionine + beta-Tocopherol <=> Adenosylhomocysteine + H+, proton + alpha-Tocopherol | chloroplast | - | - | -
R07502: gamma-tocopherol lyase (decyclizing) | 2,3-Dimethyl-5-phytylquinol <=> gamma-Tocopherol | chloroplast | 5.5.1.24 | At4g32770 | -
R07236: S-adenosyl-L-methionine:gamma-tocopherol 5-O-methyltransferase | S-Adenosylmethionine + gamma-Tocopherol => Adenosylhomocysteine + H+, proton + alpha-Tocopherol | chloroplast | 2.1.1.95 | At1g64970 | -
R07503: delta-tocopherol lyase (decyclizing) | 2-Methyl-6-phytylquinol <=> delta-Tocopherol | chloroplast | 5.5.1.24 | At4g32770 | -
R07504: S-adenosyl-L-methionine:delta-tocopherol 5-O-methyltransferase | S-Adenosylmethionine + delta-Tocopherol => Adenosylhomocysteine + H+, proton + beta-Tocopherol | chloroplast | 2.1.1.95 | At1g64970 | -

Genes: At1g64970, At2g18950, At3g63410, At4g32770, At1g06570